One subsystem of ecModel_batch (SysBioChalmers/EnzymeConstrained_humanModels), a genome-scale metabolic model of Homo sapiens: 1572 reactions and 132 genes (part 1 of 8).

1. Arachidonate 12-Lipoxygenase, EC 1.13.11.31
   O2 + 2 5(S)-HETE -> 2 leukotriene B4  (nucleus)

2. (arm)
   arachidonate + H+ + NADPH + O2 -> pmet_HMR_0931  (cytosol)
   Genes: CYP3A43 or CYP2D6 or CYP3A5 or CYP2C18 or CYP2E1 or CYP2J2 or CYP19A1 or CYP1B1 or CYP2C9 or CYP2C8 or CYP1A1 or CYP1A2 or CYP4B1 or CYP2U1 or CYP3A4 or CYP3A7 or CYP2C19 or CYP2S1 or CYP4F11 or CYP4Z1 or CYP4F12 or CYP4X1 or CYP4F8 or CYP2B6 or CYP2F1 or CYP2A13 or CYP2A7 or CYP2A6 or ENSG00000272532 or ENSG00000275211 or ENSG00000280905 or CYP3A7-CYP3A51P or ENSG00000282966 or ENSG00000283284

3. (No1)
   2.1786e-05 prot_Q9HB55 [extracellular] + pmet_HMR_0931 [cytosol] -> 7-HETE [cytosol] + H2O [cytosol] + NADP+ [cytosol]
   Genes: CYP3A43

4. (No2)
   2.1786e-05 prot_P10635 [extracellular] + pmet_HMR_0931 [cytosol] -> 7-HETE [cytosol] + H2O [cytosol] + NADP+ [cytosol]
   Genes: CYP2D6

5. (No3)
   2.1786e-05 prot_P20815 [extracellular] + pmet_HMR_0931 [cytosol] -> 7-HETE [cytosol] + H2O [cytosol] + NADP+ [cytosol]
   Genes: CYP3A5

6. (No4)
   2.1786e-05 prot_P33260 [extracellular] + pmet_HMR_0931 [cytosol] -> 7-HETE [cytosol] + H2O [cytosol] + NADP+ [cytosol]
   Genes: CYP2C18

7. (No5)
   1.177e-05 prot_P05181 [extracellular] + pmet_HMR_0931 [cytosol] -> 7-HETE [cytosol] + H2O [cytosol] + NADP+ [cytosol]
   Genes: CYP2E1

8. (No6)
   2.1786e-05 prot_P51589 [extracellular] + pmet_HMR_0931 [cytosol] -> 7-HETE [cytosol] + H2O [cytosol] + NADP+ [cytosol]
   Genes: CYP2J2

9. (No7)
   5.3163e-06 prot_P11511 [extracellular] + pmet_HMR_0931 [cytosol] -> 7-HETE [cytosol] + H2O [cytosol] + NADP+ [cytosol]
   Genes: CYP19A1

10. (No8)
   2.1786e-05 prot_Q16678 [extracellular] + pmet_HMR_0931 [cytosol] -> 7-HETE [cytosol] + H2O [cytosol] + NADP+ [cytosol]
   Genes: CYP1B1

11. (No9)
   1.177e-05 prot_P11712 [extracellular] + pmet_HMR_0931 [cytosol] -> 7-HETE [cytosol] + H2O [cytosol] + NADP+ [cytosol]
   Genes: CYP2C9

12. (No10)
   2.1786e-05 prot_P10632 [extracellular] + pmet_HMR_0931 [cytosol] -> 7-HETE [cytosol] + H2O [cytosol] + NADP+ [cytosol]
   Genes: CYP2C8

13. (No11)
   2.1786e-05 prot_P04798 [extracellular] + pmet_HMR_0931 [cytosol] -> 7-HETE [cytosol] + H2O [cytosol] + NADP+ [cytosol]
   Genes: CYP1A1

14. (No12)
   2.1786e-05 prot_P05177 [extracellular] + pmet_HMR_0931 [cytosol] -> 7-HETE [cytosol] + H2O [cytosol] + NADP+ [cytosol]
   Genes: CYP1A2

15. (No13)
   2.1786e-05 prot_P13584 [extracellular] + pmet_HMR_0931 [cytosol] -> 7-HETE [cytosol] + H2O [cytosol] + NADP+ [cytosol]
   Genes: CYP4B1

16. (No14)
   2.1786e-05 prot_Q7Z449 [extracellular] + pmet_HMR_0931 [cytosol] -> 7-HETE [cytosol] + H2O [cytosol] + NADP+ [cytosol]
   Genes: CYP2U1

17. (No15)
   2.1786e-05 prot_P08684 [extracellular] + pmet_HMR_0931 [cytosol] -> 7-HETE [cytosol] + H2O [cytosol] + NADP+ [cytosol]
   Genes: CYP3A4

18. (No16)
   2.1786e-05 prot_P24462 [extracellular] + pmet_HMR_0931 [cytosol] -> 7-HETE [cytosol] + H2O [cytosol] + NADP+ [cytosol]
   Genes: CYP3A7

19. (No17)
   1.177e-05 prot_P33261 [extracellular] + pmet_HMR_0931 [cytosol] -> 7-HETE [cytosol] + H2O [cytosol] + NADP+ [cytosol]
   Genes: CYP2C19

20. (No18)
   2.1786e-05 prot_Q96SQ9 [extracellular] + pmet_HMR_0931 [cytosol] -> 7-HETE [cytosol] + H2O [cytosol] + NADP+ [cytosol]
   Genes: CYP2S1

21. (No19)
   0.0006065 prot_Q9HBI6 [extracellular] + pmet_HMR_0931 [cytosol] -> 7-HETE [cytosol] + H2O [cytosol] + NADP+ [cytosol]
   Genes: CYP4F11

22. (No20)
   2.1786e-05 prot_Q86W10 [extracellular] + pmet_HMR_0931 [cytosol] -> 7-HETE [cytosol] + H2O [cytosol] + NADP+ [cytosol]
   Genes: CYP4Z1

23. (No21)
   2.1786e-05 prot_Q9HCS2 [extracellular] + pmet_HMR_0931 [cytosol] -> 7-HETE [cytosol] + H2O [cytosol] + NADP+ [cytosol]
   Genes: CYP4F12

24. (No22)
   2.1786e-05 prot_Q8N118 [extracellular] + pmet_HMR_0931 [cytosol] -> 7-HETE [cytosol] + H2O [cytosol] + NADP+ [cytosol]
   Genes: CYP4X1

25. (No23)
   2.1786e-05 prot_P98187 [extracellular] + pmet_HMR_0931 [cytosol] -> 7-HETE [cytosol] + H2O [cytosol] + NADP+ [cytosol]
   Genes: CYP4F8

26. (No24)
   1.177e-05 prot_P20813 [extracellular] + pmet_HMR_0931 [cytosol] -> 7-HETE [cytosol] + H2O [cytosol] + NADP+ [cytosol]
   Genes: CYP2B6

27. (No25)
   2.1786e-05 prot_P24903 [extracellular] + pmet_HMR_0931 [cytosol] -> 7-HETE [cytosol] + H2O [cytosol] + NADP+ [cytosol]
   Genes: CYP2F1

28. (No26)
   2.1786e-05 prot_Q16696 [extracellular] + pmet_HMR_0931 [cytosol] -> 7-HETE [cytosol] + H2O [cytosol] + NADP+ [cytosol]
   Genes: CYP2A13

29. (No27)
   2.1786e-05 prot_P20853 [extracellular] + pmet_HMR_0931 [cytosol] -> 7-HETE [cytosol] + H2O [cytosol] + NADP+ [cytosol]
   Genes: CYP2A7

30. (No28)
   1.177e-05 prot_P11509 [extracellular] + pmet_HMR_0931 [cytosol] -> 7-HETE [cytosol] + H2O [cytosol] + NADP+ [cytosol]
   Genes: CYP2A6

31. (arm)
   arachidonate + H+ + NADPH + O2 -> pmet_HMR_0932  (cytosol)
   Genes: CYP3A43 or CYP2D6 or CYP3A5 or CYP2C18 or CYP2E1 or CYP2J2 or CYP19A1 or CYP1B1 or CYP2C9 or CYP2C8 or CYP1A1 or CYP1A2 or CYP4B1 or CYP2U1 or CYP3A4 or CYP3A7 or CYP2C19 or CYP2S1 or CYP4F11 or CYP4Z1 or CYP4F12 or CYP4X1 or CYP4F8 or CYP2B6 or CYP2F1 or CYP2A13 or CYP2A7 or CYP2A6 or ENSG00000272532 or ENSG00000275211 or ENSG00000280905 or CYP3A7-CYP3A51P or ENSG00000282966 or ENSG00000283284

32. (No1)
   2.1786e-05 prot_Q9HB55 [extracellular] + pmet_HMR_0932 [cytosol] -> 8-HETE [cytosol] + H2O [cytosol] + NADP+ [cytosol]
   Genes: CYP3A43

33. (No2)
   2.1786e-05 prot_P10635 [extracellular] + pmet_HMR_0932 [cytosol] -> 8-HETE [cytosol] + H2O [cytosol] + NADP+ [cytosol]
   Genes: CYP2D6

34. (No3)
   2.1786e-05 prot_P20815 [extracellular] + pmet_HMR_0932 [cytosol] -> 8-HETE [cytosol] + H2O [cytosol] + NADP+ [cytosol]
   Genes: CYP3A5

35. (No4)
   2.1786e-05 prot_P33260 [extracellular] + pmet_HMR_0932 [cytosol] -> 8-HETE [cytosol] + H2O [cytosol] + NADP+ [cytosol]
   Genes: CYP2C18

36. (No5)
   1.177e-05 prot_P05181 [extracellular] + pmet_HMR_0932 [cytosol] -> 8-HETE [cytosol] + H2O [cytosol] + NADP+ [cytosol]
   Genes: CYP2E1

37. (No6)
   2.1786e-05 prot_P51589 [extracellular] + pmet_HMR_0932 [cytosol] -> 8-HETE [cytosol] + H2O [cytosol] + NADP+ [cytosol]
   Genes: CYP2J2

38. (No7)
   5.3163e-06 prot_P11511 [extracellular] + pmet_HMR_0932 [cytosol] -> 8-HETE [cytosol] + H2O [cytosol] + NADP+ [cytosol]
   Genes: CYP19A1

39. (No8)
   2.1786e-05 prot_Q16678 [extracellular] + pmet_HMR_0932 [cytosol] -> 8-HETE [cytosol] + H2O [cytosol] + NADP+ [cytosol]
   Genes: CYP1B1

40. (No9)
   1.177e-05 prot_P11712 [extracellular] + pmet_HMR_0932 [cytosol] -> 8-HETE [cytosol] + H2O [cytosol] + NADP+ [cytosol]
   Genes: CYP2C9

41. (No10)
   2.1786e-05 prot_P10632 [extracellular] + pmet_HMR_0932 [cytosol] -> 8-HETE [cytosol] + H2O [cytosol] + NADP+ [cytosol]
   Genes: CYP2C8

42. (No11)
   2.1786e-05 prot_P04798 [extracellular] + pmet_HMR_0932 [cytosol] -> 8-HETE [cytosol] + H2O [cytosol] + NADP+ [cytosol]
   Genes: CYP1A1

43. (No12)
   2.1786e-05 prot_P05177 [extracellular] + pmet_HMR_0932 [cytosol] -> 8-HETE [cytosol] + H2O [cytosol] + NADP+ [cytosol]
   Genes: CYP1A2

44. (No13)
   2.1786e-05 prot_P13584 [extracellular] + pmet_HMR_0932 [cytosol] -> 8-HETE [cytosol] + H2O [cytosol] + NADP+ [cytosol]
   Genes: CYP4B1

45. (No14)
   2.1786e-05 prot_Q7Z449 [extracellular] + pmet_HMR_0932 [cytosol] -> 8-HETE [cytosol] + H2O [cytosol] + NADP+ [cytosol]
   Genes: CYP2U1

46. (No15)
   2.1786e-05 prot_P08684 [extracellular] + pmet_HMR_0932 [cytosol] -> 8-HETE [cytosol] + H2O [cytosol] + NADP+ [cytosol]
   Genes: CYP3A4

47. (No16)
   2.1786e-05 prot_P24462 [extracellular] + pmet_HMR_0932 [cytosol] -> 8-HETE [cytosol] + H2O [cytosol] + NADP+ [cytosol]
   Genes: CYP3A7

48. (No17)
   1.177e-05 prot_P33261 [extracellular] + pmet_HMR_0932 [cytosol] -> 8-HETE [cytosol] + H2O [cytosol] + NADP+ [cytosol]
   Genes: CYP2C19

49. (No18)
   2.1786e-05 prot_Q96SQ9 [extracellular] + pmet_HMR_0932 [cytosol] -> 8-HETE [cytosol] + H2O [cytosol] + NADP+ [cytosol]
   Genes: CYP2S1

50. (No19)
   0.0006065 prot_Q9HBI6 [extracellular] + pmet_HMR_0932 [cytosol] -> 8-HETE [cytosol] + H2O [cytosol] + NADP+ [cytosol]
   Genes: CYP4F11

51. (No20)
   2.1786e-05 prot_Q86W10 [extracellular] + pmet_HMR_0932 [cytosol] -> 8-HETE [cytosol] + H2O [cytosol] + NADP+ [cytosol]
   Genes: CYP4Z1

52. (No21)
   2.1786e-05 prot_Q9HCS2 [extracellular] + pmet_HMR_0932 [cytosol] -> 8-HETE [cytosol] + H2O [cytosol] + NADP+ [cytosol]
   Genes: CYP4F12

53. (No22)
   2.1786e-05 prot_Q8N118 [extracellular] + pmet_HMR_0932 [cytosol] -> 8-HETE [cytosol] + H2O [cytosol] + NADP+ [cytosol]
   Genes: CYP4X1

54. (No23)
   2.1786e-05 prot_P98187 [extracellular] + pmet_HMR_0932 [cytosol] -> 8-HETE [cytosol] + H2O [cytosol] + NADP+ [cytosol]
   Genes: CYP4F8

55. (No24)
   1.177e-05 prot_P20813 [extracellular] + pmet_HMR_0932 [cytosol] -> 8-HETE [cytosol] + H2O [cytosol] + NADP+ [cytosol]
   Genes: CYP2B6

56. (No25)
   2.1786e-05 prot_P24903 [extracellular] + pmet_HMR_0932 [cytosol] -> 8-HETE [cytosol] + H2O [cytosol] + NADP+ [cytosol]
   Genes: CYP2F1

57. (No26)
   2.1786e-05 prot_Q16696 [extracellular] + pmet_HMR_0932 [cytosol] -> 8-HETE [cytosol] + H2O [cytosol] + NADP+ [cytosol]
   Genes: CYP2A13

58. (No27)
   2.1786e-05 prot_P20853 [extracellular] + pmet_HMR_0932 [cytosol] -> 8-HETE [cytosol] + H2O [cytosol] + NADP+ [cytosol]
   Genes: CYP2A7

59. (No28)
   1.177e-05 prot_P11509 [extracellular] + pmet_HMR_0932 [cytosol] -> 8-HETE [cytosol] + H2O [cytosol] + NADP+ [cytosol]
   Genes: CYP2A6

60. (arm)
   arachidonate + H+ + NADPH + O2 -> pmet_HMR_0933  (cytosol)
   Genes: CYP3A43 or CYP2D6 or CYP3A5 or CYP2C18 or CYP2E1 or CYP2J2 or CYP19A1 or CYP1B1 or CYP2C9 or CYP2C8 or CYP1A1 or CYP1A2 or CYP4B1 or CYP2U1 or CYP3A4 or CYP3A7 or CYP2C19 or CYP2S1 or CYP4F11 or CYP4Z1 or CYP4F12 or CYP4X1 or CYP4F8 or CYP2B6 or CYP2F1 or CYP2A13 or CYP2A7 or CYP2A6 or ENSG00000272532 or ENSG00000275211 or ENSG00000280905 or CYP3A7-CYP3A51P or ENSG00000282966 or ENSG00000283284

61. (No1)
   2.1786e-05 prot_Q9HB55 [extracellular] + pmet_HMR_0933 [cytosol] -> 9-HETE [cytosol] + H2O [cytosol] + NADP+ [cytosol]
   Genes: CYP3A43

62. (No2)
   2.1786e-05 prot_P10635 [extracellular] + pmet_HMR_0933 [cytosol] -> 9-HETE [cytosol] + H2O [cytosol] + NADP+ [cytosol]
   Genes: CYP2D6

63. (No3)
   2.1786e-05 prot_P20815 [extracellular] + pmet_HMR_0933 [cytosol] -> 9-HETE [cytosol] + H2O [cytosol] + NADP+ [cytosol]
   Genes: CYP3A5

64. (No4)
   2.1786e-05 prot_P33260 [extracellular] + pmet_HMR_0933 [cytosol] -> 9-HETE [cytosol] + H2O [cytosol] + NADP+ [cytosol]
   Genes: CYP2C18

65. (No5)
   1.177e-05 prot_P05181 [extracellular] + pmet_HMR_0933 [cytosol] -> 9-HETE [cytosol] + H2O [cytosol] + NADP+ [cytosol]
   Genes: CYP2E1

66. (No6)
   2.1786e-05 prot_P51589 [extracellular] + pmet_HMR_0933 [cytosol] -> 9-HETE [cytosol] + H2O [cytosol] + NADP+ [cytosol]
   Genes: CYP2J2

67. (No7)
   5.3163e-06 prot_P11511 [extracellular] + pmet_HMR_0933 [cytosol] -> 9-HETE [cytosol] + H2O [cytosol] + NADP+ [cytosol]
   Genes: CYP19A1

68. (No8)
   2.1786e-05 prot_Q16678 [extracellular] + pmet_HMR_0933 [cytosol] -> 9-HETE [cytosol] + H2O [cytosol] + NADP+ [cytosol]
   Genes: CYP1B1

69. (No9)
   1.177e-05 prot_P11712 [extracellular] + pmet_HMR_0933 [cytosol] -> 9-HETE [cytosol] + H2O [cytosol] + NADP+ [cytosol]
   Genes: CYP2C9

70. (No10)
   2.1786e-05 prot_P10632 [extracellular] + pmet_HMR_0933 [cytosol] -> 9-HETE [cytosol] + H2O [cytosol] + NADP+ [cytosol]
   Genes: CYP2C8

71. (No11)
   2.1786e-05 prot_P04798 [extracellular] + pmet_HMR_0933 [cytosol] -> 9-HETE [cytosol] + H2O [cytosol] + NADP+ [cytosol]
   Genes: CYP1A1

72. (No12)
   2.1786e-05 prot_P05177 [extracellular] + pmet_HMR_0933 [cytosol] -> 9-HETE [cytosol] + H2O [cytosol] + NADP+ [cytosol]
   Genes: CYP1A2

73. (No13)
   2.1786e-05 prot_P13584 [extracellular] + pmet_HMR_0933 [cytosol] -> 9-HETE [cytosol] + H2O [cytosol] + NADP+ [cytosol]
   Genes: CYP4B1

74. (No14)
   2.1786e-05 prot_Q7Z449 [extracellular] + pmet_HMR_0933 [cytosol] -> 9-HETE [cytosol] + H2O [cytosol] + NADP+ [cytosol]
   Genes: CYP2U1

75. (No15)
   2.1786e-05 prot_P08684 [extracellular] + pmet_HMR_0933 [cytosol] -> 9-HETE [cytosol] + H2O [cytosol] + NADP+ [cytosol]
   Genes: CYP3A4

76. (No16)
   2.1786e-05 prot_P24462 [extracellular] + pmet_HMR_0933 [cytosol] -> 9-HETE [cytosol] + H2O [cytosol] + NADP+ [cytosol]
   Genes: CYP3A7

77. (No17)
   1.177e-05 prot_P33261 [extracellular] + pmet_HMR_0933 [cytosol] -> 9-HETE [cytosol] + H2O [cytosol] + NADP+ [cytosol]
   Genes: CYP2C19

78. (No18)
   2.1786e-05 prot_Q96SQ9 [extracellular] + pmet_HMR_0933 [cytosol] -> 9-HETE [cytosol] + H2O [cytosol] + NADP+ [cytosol]
   Genes: CYP2S1

79. (No19)
   0.0006065 prot_Q9HBI6 [extracellular] + pmet_HMR_0933 [cytosol] -> 9-HETE [cytosol] + H2O [cytosol] + NADP+ [cytosol]
   Genes: CYP4F11

80. (No20)
   2.1786e-05 prot_Q86W10 [extracellular] + pmet_HMR_0933 [cytosol] -> 9-HETE [cytosol] + H2O [cytosol] + NADP+ [cytosol]
   Genes: CYP4Z1

81. (No21)
   2.1786e-05 prot_Q9HCS2 [extracellular] + pmet_HMR_0933 [cytosol] -> 9-HETE [cytosol] + H2O [cytosol] + NADP+ [cytosol]
   Genes: CYP4F12

82. (No22)
   2.1786e-05 prot_Q8N118 [extracellular] + pmet_HMR_0933 [cytosol] -> 9-HETE [cytosol] + H2O [cytosol] + NADP+ [cytosol]
   Genes: CYP4X1

83. (No23)
   2.1786e-05 prot_P98187 [extracellular] + pmet_HMR_0933 [cytosol] -> 9-HETE [cytosol] + H2O [cytosol] + NADP+ [cytosol]
   Genes: CYP4F8

84. (No24)
   1.177e-05 prot_P20813 [extracellular] + pmet_HMR_0933 [cytosol] -> 9-HETE [cytosol] + H2O [cytosol] + NADP+ [cytosol]
   Genes: CYP2B6

85. (No25)
   2.1786e-05 prot_P24903 [extracellular] + pmet_HMR_0933 [cytosol] -> 9-HETE [cytosol] + H2O [cytosol] + NADP+ [cytosol]
   Genes: CYP2F1

86. (No26)
   2.1786e-05 prot_Q16696 [extracellular] + pmet_HMR_0933 [cytosol] -> 9-HETE [cytosol] + H2O [cytosol] + NADP+ [cytosol]
   Genes: CYP2A13

87. (No27)
   2.1786e-05 prot_P20853 [extracellular] + pmet_HMR_0933 [cytosol] -> 9-HETE [cytosol] + H2O [cytosol] + NADP+ [cytosol]
   Genes: CYP2A7

88. (No28)
   1.177e-05 prot_P11509 [extracellular] + pmet_HMR_0933 [cytosol] -> 9-HETE [cytosol] + H2O [cytosol] + NADP+ [cytosol]
   Genes: CYP2A6

89. (arm)
   arachidonate + H+ + NADPH + O2 -> pmet_HMR_0934  (cytosol)
   Genes: CYP3A43 or CYP2D6 or CYP3A5 or CYP2C18 or CYP2E1 or CYP2J2 or CYP19A1 or CYP1B1 or CYP2C9 or CYP2C8 or CYP1A1 or CYP1A2 or CYP4B1 or CYP2U1 or CYP3A4 or CYP3A7 or CYP2C19 or CYP2S1 or CYP4F11 or CYP4Z1 or CYP4F12 or CYP4X1 or CYP4F8 or CYP2B6 or CYP2F1 or CYP2A13 or CYP2A7 or CYP2A6 or ENSG00000272532 or ENSG00000275211 or ENSG00000280905 or CYP3A7-CYP3A51P or ENSG00000282966 or ENSG00000283284

90. (No1)
   2.1786e-05 prot_Q9HB55 [extracellular] + pmet_HMR_0934 [cytosol] -> 10-HETE [cytosol] + H2O [cytosol] + NADP+ [cytosol]
   Genes: CYP3A43

91. (No2)
   2.1786e-05 prot_P10635 [extracellular] + pmet_HMR_0934 [cytosol] -> 10-HETE [cytosol] + H2O [cytosol] + NADP+ [cytosol]
   Genes: CYP2D6

92. (No3)
   2.1786e-05 prot_P20815 [extracellular] + pmet_HMR_0934 [cytosol] -> 10-HETE [cytosol] + H2O [cytosol] + NADP+ [cytosol]
   Genes: CYP3A5

93. (No4)
   2.1786e-05 prot_P33260 [extracellular] + pmet_HMR_0934 [cytosol] -> 10-HETE [cytosol] + H2O [cytosol] + NADP+ [cytosol]
   Genes: CYP2C18

94. (No5)
   1.177e-05 prot_P05181 [extracellular] + pmet_HMR_0934 [cytosol] -> 10-HETE [cytosol] + H2O [cytosol] + NADP+ [cytosol]
   Genes: CYP2E1

95. (No6)
   2.1786e-05 prot_P51589 [extracellular] + pmet_HMR_0934 [cytosol] -> 10-HETE [cytosol] + H2O [cytosol] + NADP+ [cytosol]
   Genes: CYP2J2

96. (No7)
   5.3163e-06 prot_P11511 [extracellular] + pmet_HMR_0934 [cytosol] -> 10-HETE [cytosol] + H2O [cytosol] + NADP+ [cytosol]
   Genes: CYP19A1

97. (No8)
   2.1786e-05 prot_Q16678 [extracellular] + pmet_HMR_0934 [cytosol] -> 10-HETE [cytosol] + H2O [cytosol] + NADP+ [cytosol]
   Genes: CYP1B1

98. (No9)
   1.177e-05 prot_P11712 [extracellular] + pmet_HMR_0934 [cytosol] -> 10-HETE [cytosol] + H2O [cytosol] + NADP+ [cytosol]
   Genes: CYP2C9

99. (No10)
   2.1786e-05 prot_P10632 [extracellular] + pmet_HMR_0934 [cytosol] -> 10-HETE [cytosol] + H2O [cytosol] + NADP+ [cytosol]
   Genes: CYP2C8

100. (No11)
   2.1786e-05 prot_P04798 [extracellular] + pmet_HMR_0934 [cytosol] -> 10-HETE [cytosol] + H2O [cytosol] + NADP+ [cytosol]
   Genes: CYP1A1

101. (No12)
   2.1786e-05 prot_P05177 [extracellular] + pmet_HMR_0934 [cytosol] -> 10-HETE [cytosol] + H2O [cytosol] + NADP+ [cytosol]
   Genes: CYP1A2

102. (No13)
   2.1786e-05 prot_P13584 [extracellular] + pmet_HMR_0934 [cytosol] -> 10-HETE [cytosol] + H2O [cytosol] + NADP+ [cytosol]
   Genes: CYP4B1

103. (No14)
   2.1786e-05 prot_Q7Z449 [extracellular] + pmet_HMR_0934 [cytosol] -> 10-HETE [cytosol] + H2O [cytosol] + NADP+ [cytosol]
   Genes: CYP2U1

104. (No15)
   2.1786e-05 prot_P08684 [extracellular] + pmet_HMR_0934 [cytosol] -> 10-HETE [cytosol] + H2O [cytosol] + NADP+ [cytosol]
   Genes: CYP3A4

105. (No16)
   2.1786e-05 prot_P24462 [extracellular] + pmet_HMR_0934 [cytosol] -> 10-HETE [cytosol] + H2O [cytosol] + NADP+ [cytosol]
   Genes: CYP3A7

106. (No17)
   1.177e-05 prot_P33261 [extracellular] + pmet_HMR_0934 [cytosol] -> 10-HETE [cytosol] + H2O [cytosol] + NADP+ [cytosol]
   Genes: CYP2C19

107. (No18)
   2.1786e-05 prot_Q96SQ9 [extracellular] + pmet_HMR_0934 [cytosol] -> 10-HETE [cytosol] + H2O [cytosol] + NADP+ [cytosol]
   Genes: CYP2S1

108. (No19)
   0.0006065 prot_Q9HBI6 [extracellular] + pmet_HMR_0934 [cytosol] -> 10-HETE [cytosol] + H2O [cytosol] + NADP+ [cytosol]
   Genes: CYP4F11

109. (No20)
   2.1786e-05 prot_Q86W10 [extracellular] + pmet_HMR_0934 [cytosol] -> 10-HETE [cytosol] + H2O [cytosol] + NADP+ [cytosol]
   Genes: CYP4Z1

110. (No21)
   2.1786e-05 prot_Q9HCS2 [extracellular] + pmet_HMR_0934 [cytosol] -> 10-HETE [cytosol] + H2O [cytosol] + NADP+ [cytosol]
   Genes: CYP4F12

111. (No22)
   2.1786e-05 prot_Q8N118 [extracellular] + pmet_HMR_0934 [cytosol] -> 10-HETE [cytosol] + H2O [cytosol] + NADP+ [cytosol]
   Genes: CYP4X1

112. (No23)
   2.1786e-05 prot_P98187 [extracellular] + pmet_HMR_0934 [cytosol] -> 10-HETE [cytosol] + H2O [cytosol] + NADP+ [cytosol]
   Genes: CYP4F8

113. (No24)
   1.177e-05 prot_P20813 [extracellular] + pmet_HMR_0934 [cytosol] -> 10-HETE [cytosol] + H2O [cytosol] + NADP+ [cytosol]
   Genes: CYP2B6

114. (No25)
   2.1786e-05 prot_P24903 [extracellular] + pmet_HMR_0934 [cytosol] -> 10-HETE [cytosol] + H2O [cytosol] + NADP+ [cytosol]
   Genes: CYP2F1

115. (No26)
   2.1786e-05 prot_Q16696 [extracellular] + pmet_HMR_0934 [cytosol] -> 10-HETE [cytosol] + H2O [cytosol] + NADP+ [cytosol]
   Genes: CYP2A13

116. (No27)
   2.1786e-05 prot_P20853 [extracellular] + pmet_HMR_0934 [cytosol] -> 10-HETE [cytosol] + H2O [cytosol] + NADP+ [cytosol]
   Genes: CYP2A7

117. (No28)
   1.177e-05 prot_P11509 [extracellular] + pmet_HMR_0934 [cytosol] -> 10-HETE [cytosol] + H2O [cytosol] + NADP+ [cytosol]
   Genes: CYP2A6

118. (arm)
   arachidonate + H+ + NADPH + O2 -> pmet_HMR_0935  (cytosol)
   Genes: CYP3A43 or CYP2D6 or CYP3A5 or CYP2C18 or CYP2E1 or CYP2J2 or CYP19A1 or CYP1B1 or CYP2C9 or CYP2C8 or CYP1A1 or CYP1A2 or CYP4B1 or CYP2U1 or CYP3A4 or CYP3A7 or CYP2C19 or CYP2S1 or CYP4F11 or CYP4Z1 or CYP4F12 or CYP4X1 or CYP4F8 or CYP2B6 or CYP2F1 or CYP2A13 or CYP2A7 or CYP2A6 or ENSG00000272532 or ENSG00000275211 or ENSG00000280905 or CYP3A7-CYP3A51P or ENSG00000282966 or ENSG00000283284

119. (No1)
   2.1786e-05 prot_Q9HB55 [extracellular] + pmet_HMR_0935 [cytosol] -> 11-HETE [cytosol] + H2O [cytosol] + NADP+ [cytosol]
   Genes: CYP3A43

120. (No2)
   2.1786e-05 prot_P10635 [extracellular] + pmet_HMR_0935 [cytosol] -> 11-HETE [cytosol] + H2O [cytosol] + NADP+ [cytosol]
   Genes: CYP2D6

121. (No3)
   2.1786e-05 prot_P20815 [extracellular] + pmet_HMR_0935 [cytosol] -> 11-HETE [cytosol] + H2O [cytosol] + NADP+ [cytosol]
   Genes: CYP3A5

122. (No4)
   2.1786e-05 prot_P33260 [extracellular] + pmet_HMR_0935 [cytosol] -> 11-HETE [cytosol] + H2O [cytosol] + NADP+ [cytosol]
   Genes: CYP2C18

123. (No5)
   1.177e-05 prot_P05181 [extracellular] + pmet_HMR_0935 [cytosol] -> 11-HETE [cytosol] + H2O [cytosol] + NADP+ [cytosol]
   Genes: CYP2E1

124. (No6)
   2.1786e-05 prot_P51589 [extracellular] + pmet_HMR_0935 [cytosol] -> 11-HETE [cytosol] + H2O [cytosol] + NADP+ [cytosol]
   Genes: CYP2J2

125. (No7)
   5.3163e-06 prot_P11511 [extracellular] + pmet_HMR_0935 [cytosol] -> 11-HETE [cytosol] + H2O [cytosol] + NADP+ [cytosol]
   Genes: CYP19A1

126. (No8)
   2.1786e-05 prot_Q16678 [extracellular] + pmet_HMR_0935 [cytosol] -> 11-HETE [cytosol] + H2O [cytosol] + NADP+ [cytosol]
   Genes: CYP1B1

127. (No9)
   1.177e-05 prot_P11712 [extracellular] + pmet_HMR_0935 [cytosol] -> 11-HETE [cytosol] + H2O [cytosol] + NADP+ [cytosol]
   Genes: CYP2C9

128. (No10)
   2.1786e-05 prot_P10632 [extracellular] + pmet_HMR_0935 [cytosol] -> 11-HETE [cytosol] + H2O [cytosol] + NADP+ [cytosol]
   Genes: CYP2C8

129. (No11)
   2.1786e-05 prot_P04798 [extracellular] + pmet_HMR_0935 [cytosol] -> 11-HETE [cytosol] + H2O [cytosol] + NADP+ [cytosol]
   Genes: CYP1A1

130. (No12)
   2.1786e-05 prot_P05177 [extracellular] + pmet_HMR_0935 [cytosol] -> 11-HETE [cytosol] + H2O [cytosol] + NADP+ [cytosol]
   Genes: CYP1A2

131. (No13)
   2.1786e-05 prot_P13584 [extracellular] + pmet_HMR_0935 [cytosol] -> 11-HETE [cytosol] + H2O [cytosol] + NADP+ [cytosol]
   Genes: CYP4B1

132. (No14)
   2.1786e-05 prot_Q7Z449 [extracellular] + pmet_HMR_0935 [cytosol] -> 11-HETE [cytosol] + H2O [cytosol] + NADP+ [cytosol]
   Genes: CYP2U1

133. (No15)
   2.1786e-05 prot_P08684 [extracellular] + pmet_HMR_0935 [cytosol] -> 11-HETE [cytosol] + H2O [cytosol] + NADP+ [cytosol]
   Genes: CYP3A4

134. (No16)
   2.1786e-05 prot_P24462 [extracellular] + pmet_HMR_0935 [cytosol] -> 11-HETE [cytosol] + H2O [cytosol] + NADP+ [cytosol]
   Genes: CYP3A7

135. (No17)
   1.177e-05 prot_P33261 [extracellular] + pmet_HMR_0935 [cytosol] -> 11-HETE [cytosol] + H2O [cytosol] + NADP+ [cytosol]
   Genes: CYP2C19

136. (No18)
   2.1786e-05 prot_Q96SQ9 [extracellular] + pmet_HMR_0935 [cytosol] -> 11-HETE [cytosol] + H2O [cytosol] + NADP+ [cytosol]
   Genes: CYP2S1

137. (No19)
   0.0006065 prot_Q9HBI6 [extracellular] + pmet_HMR_0935 [cytosol] -> 11-HETE [cytosol] + H2O [cytosol] + NADP+ [cytosol]
   Genes: CYP4F11

138. (No20)
   2.1786e-05 prot_Q86W10 [extracellular] + pmet_HMR_0935 [cytosol] -> 11-HETE [cytosol] + H2O [cytosol] + NADP+ [cytosol]
   Genes: CYP4Z1

139. (No21)
   2.1786e-05 prot_Q9HCS2 [extracellular] + pmet_HMR_0935 [cytosol] -> 11-HETE [cytosol] + H2O [cytosol] + NADP+ [cytosol]
   Genes: CYP4F12

140. (No22)
   2.1786e-05 prot_Q8N118 [extracellular] + pmet_HMR_0935 [cytosol] -> 11-HETE [cytosol] + H2O [cytosol] + NADP+ [cytosol]
   Genes: CYP4X1

141. (No23)
   2.1786e-05 prot_P98187 [extracellular] + pmet_HMR_0935 [cytosol] -> 11-HETE [cytosol] + H2O [cytosol] + NADP+ [cytosol]
   Genes: CYP4F8

142. (No24)
   1.177e-05 prot_P20813 [extracellular] + pmet_HMR_0935 [cytosol] -> 11-HETE [cytosol] + H2O [cytosol] + NADP+ [cytosol]
   Genes: CYP2B6

143. (No25)
   2.1786e-05 prot_P24903 [extracellular] + pmet_HMR_0935 [cytosol] -> 11-HETE [cytosol] + H2O [cytosol] + NADP+ [cytosol]
   Genes: CYP2F1

144. (No26)
   2.1786e-05 prot_Q16696 [extracellular] + pmet_HMR_0935 [cytosol] -> 11-HETE [cytosol] + H2O [cytosol] + NADP+ [cytosol]
   Genes: CYP2A13

145. (No27)
   2.1786e-05 prot_P20853 [extracellular] + pmet_HMR_0935 [cytosol] -> 11-HETE [cytosol] + H2O [cytosol] + NADP+ [cytosol]
   Genes: CYP2A7

146. (No28)
   1.177e-05 prot_P11509 [extracellular] + pmet_HMR_0935 [cytosol] -> 11-HETE [cytosol] + H2O [cytosol] + NADP+ [cytosol]
   Genes: CYP2A6

147. (arm)
   arachidonate + H+ + NADPH + O2 -> pmet_HMR_0936  (cytosol)
   Genes: CYP3A43 or CYP2D6 or CYP3A5 or CYP2C18 or CYP2E1 or CYP2J2 or CYP19A1 or CYP1B1 or CYP2C9 or CYP2C8 or CYP1A1 or CYP1A2 or CYP4B1 or CYP2U1 or CYP3A4 or CYP3A7 or CYP2C19 or CYP2S1 or CYP4F11 or CYP4Z1 or CYP4F12 or CYP4X1 or CYP4F8 or CYP2B6 or CYP2F1 or CYP2A13 or CYP2A7 or CYP2A6 or ENSG00000272532 or ENSG00000275211 or ENSG00000280905 or CYP3A7-CYP3A51P or ENSG00000282966 or ENSG00000283284

148. (No1)
   2.1786e-05 prot_Q9HB55 [extracellular] + pmet_HMR_0936 [cytosol] -> 13-HETE [cytosol] + H2O [cytosol] + NADP+ [cytosol]
   Genes: CYP3A43

149. (No2)
   2.1786e-05 prot_P10635 [extracellular] + pmet_HMR_0936 [cytosol] -> 13-HETE [cytosol] + H2O [cytosol] + NADP+ [cytosol]
   Genes: CYP2D6

150. (No3)
   2.1786e-05 prot_P20815 [extracellular] + pmet_HMR_0936 [cytosol] -> 13-HETE [cytosol] + H2O [cytosol] + NADP+ [cytosol]
   Genes: CYP3A5

151. (No4)
   2.1786e-05 prot_P33260 [extracellular] + pmet_HMR_0936 [cytosol] -> 13-HETE [cytosol] + H2O [cytosol] + NADP+ [cytosol]
   Genes: CYP2C18

152. (No5)
   1.177e-05 prot_P05181 [extracellular] + pmet_HMR_0936 [cytosol] -> 13-HETE [cytosol] + H2O [cytosol] + NADP+ [cytosol]
   Genes: CYP2E1

153. (No6)
   2.1786e-05 prot_P51589 [extracellular] + pmet_HMR_0936 [cytosol] -> 13-HETE [cytosol] + H2O [cytosol] + NADP+ [cytosol]
   Genes: CYP2J2

154. (No7)
   5.3163e-06 prot_P11511 [extracellular] + pmet_HMR_0936 [cytosol] -> 13-HETE [cytosol] + H2O [cytosol] + NADP+ [cytosol]
   Genes: CYP19A1

155. (No8)
   2.1786e-05 prot_Q16678 [extracellular] + pmet_HMR_0936 [cytosol] -> 13-HETE [cytosol] + H2O [cytosol] + NADP+ [cytosol]
   Genes: CYP1B1

156. (No9)
   1.177e-05 prot_P11712 [extracellular] + pmet_HMR_0936 [cytosol] -> 13-HETE [cytosol] + H2O [cytosol] + NADP+ [cytosol]
   Genes: CYP2C9

157. (No10)
   2.1786e-05 prot_P10632 [extracellular] + pmet_HMR_0936 [cytosol] -> 13-HETE [cytosol] + H2O [cytosol] + NADP+ [cytosol]
   Genes: CYP2C8

158. (No11)
   2.1786e-05 prot_P04798 [extracellular] + pmet_HMR_0936 [cytosol] -> 13-HETE [cytosol] + H2O [cytosol] + NADP+ [cytosol]
   Genes: CYP1A1

159. (No12)
   2.1786e-05 prot_P05177 [extracellular] + pmet_HMR_0936 [cytosol] -> 13-HETE [cytosol] + H2O [cytosol] + NADP+ [cytosol]
   Genes: CYP1A2

160. (No13)
   2.1786e-05 prot_P13584 [extracellular] + pmet_HMR_0936 [cytosol] -> 13-HETE [cytosol] + H2O [cytosol] + NADP+ [cytosol]
   Genes: CYP4B1

161. (No14)
   2.1786e-05 prot_Q7Z449 [extracellular] + pmet_HMR_0936 [cytosol] -> 13-HETE [cytosol] + H2O [cytosol] + NADP+ [cytosol]
   Genes: CYP2U1

162. (No15)
   2.1786e-05 prot_P08684 [extracellular] + pmet_HMR_0936 [cytosol] -> 13-HETE [cytosol] + H2O [cytosol] + NADP+ [cytosol]
   Genes: CYP3A4

163. (No16)
   2.1786e-05 prot_P24462 [extracellular] + pmet_HMR_0936 [cytosol] -> 13-HETE [cytosol] + H2O [cytosol] + NADP+ [cytosol]
   Genes: CYP3A7

164. (No17)
   1.177e-05 prot_P33261 [extracellular] + pmet_HMR_0936 [cytosol] -> 13-HETE [cytosol] + H2O [cytosol] + NADP+ [cytosol]
   Genes: CYP2C19

165. (No18)
   2.1786e-05 prot_Q96SQ9 [extracellular] + pmet_HMR_0936 [cytosol] -> 13-HETE [cytosol] + H2O [cytosol] + NADP+ [cytosol]
   Genes: CYP2S1

166. (No19)
   0.0006065 prot_Q9HBI6 [extracellular] + pmet_HMR_0936 [cytosol] -> 13-HETE [cytosol] + H2O [cytosol] + NADP+ [cytosol]
   Genes: CYP4F11

167. (No20)
   2.1786e-05 prot_Q86W10 [extracellular] + pmet_HMR_0936 [cytosol] -> 13-HETE [cytosol] + H2O [cytosol] + NADP+ [cytosol]
   Genes: CYP4Z1

168. (No21)
   2.1786e-05 prot_Q9HCS2 [extracellular] + pmet_HMR_0936 [cytosol] -> 13-HETE [cytosol] + H2O [cytosol] + NADP+ [cytosol]
   Genes: CYP4F12

169. (No22)
   2.1786e-05 prot_Q8N118 [extracellular] + pmet_HMR_0936 [cytosol] -> 13-HETE [cytosol] + H2O [cytosol] + NADP+ [cytosol]
   Genes: CYP4X1

170. (No23)
   2.1786e-05 prot_P98187 [extracellular] + pmet_HMR_0936 [cytosol] -> 13-HETE [cytosol] + H2O [cytosol] + NADP+ [cytosol]
   Genes: CYP4F8

171. (No24)
   1.177e-05 prot_P20813 [extracellular] + pmet_HMR_0936 [cytosol] -> 13-HETE [cytosol] + H2O [cytosol] + NADP+ [cytosol]
   Genes: CYP2B6

172. (No25)
   2.1786e-05 prot_P24903 [extracellular] + pmet_HMR_0936 [cytosol] -> 13-HETE [cytosol] + H2O [cytosol] + NADP+ [cytosol]
   Genes: CYP2F1

173. (No26)
   2.1786e-05 prot_Q16696 [extracellular] + pmet_HMR_0936 [cytosol] -> 13-HETE [cytosol] + H2O [cytosol] + NADP+ [cytosol]
   Genes: CYP2A13

174. (No27)
   2.1786e-05 prot_P20853 [extracellular] + pmet_HMR_0936 [cytosol] -> 13-HETE [cytosol] + H2O [cytosol] + NADP+ [cytosol]
   Genes: CYP2A7

175. (No28)
   1.177e-05 prot_P11509 [extracellular] + pmet_HMR_0936 [cytosol] -> 13-HETE [cytosol] + H2O [cytosol] + NADP+ [cytosol]
   Genes: CYP2A6

176. (arm)
   arachidonate + H+ + NADPH + O2 -> pmet_HMR_0937  (cytosol)
   Genes: CYP3A43 or CYP2D6 or CYP3A5 or CYP2C18 or CYP2E1 or CYP2J2 or CYP19A1 or CYP1B1 or CYP2C9 or CYP2C8 or CYP1A1 or CYP1A2 or CYP4B1 or CYP2U1 or CYP3A4 or CYP3A7 or CYP2C19 or CYP2S1 or CYP4F11 or CYP4Z1 or CYP4F12 or CYP4X1 or CYP4F8 or CYP2B6 or CYP2F1 or CYP2A13 or CYP2A7 or CYP2A6 or ENSG00000272532 or ENSG00000275211 or ENSG00000280905 or ENSG00000282966 or ENSG00000283284

177. (No1)
   2.1786e-05 prot_Q9HB55 [extracellular] + pmet_HMR_0937 [cytosol] -> 16(R)-HETE [cytosol] + H2O [cytosol] + NADP+ [cytosol]
   Genes: CYP3A43

178. (No2)
   2.1786e-05 prot_P10635 [extracellular] + pmet_HMR_0937 [cytosol] -> 16(R)-HETE [cytosol] + H2O [cytosol] + NADP+ [cytosol]
   Genes: CYP2D6

179. (No3)
   2.1786e-05 prot_P20815 [extracellular] + pmet_HMR_0937 [cytosol] -> 16(R)-HETE [cytosol] + H2O [cytosol] + NADP+ [cytosol]
   Genes: CYP3A5

180. (No4)
   2.1786e-05 prot_P33260 [extracellular] + pmet_HMR_0937 [cytosol] -> 16(R)-HETE [cytosol] + H2O [cytosol] + NADP+ [cytosol]
   Genes: CYP2C18

181. (No5)
   1.177e-05 prot_P05181 [extracellular] + pmet_HMR_0937 [cytosol] -> 16(R)-HETE [cytosol] + H2O [cytosol] + NADP+ [cytosol]
   Genes: CYP2E1

182. (No6)
   2.1786e-05 prot_P51589 [extracellular] + pmet_HMR_0937 [cytosol] -> 16(R)-HETE [cytosol] + H2O [cytosol] + NADP+ [cytosol]
   Genes: CYP2J2

183. (No7)
   5.3163e-06 prot_P11511 [extracellular] + pmet_HMR_0937 [cytosol] -> 16(R)-HETE [cytosol] + H2O [cytosol] + NADP+ [cytosol]
   Genes: CYP19A1

184. (No8)
   2.1786e-05 prot_Q16678 [extracellular] + pmet_HMR_0937 [cytosol] -> 16(R)-HETE [cytosol] + H2O [cytosol] + NADP+ [cytosol]
   Genes: CYP1B1

185. (No9)
   1.177e-05 prot_P11712 [extracellular] + pmet_HMR_0937 [cytosol] -> 16(R)-HETE [cytosol] + H2O [cytosol] + NADP+ [cytosol]
   Genes: CYP2C9

186. (No10)
   2.1786e-05 prot_P10632 [extracellular] + pmet_HMR_0937 [cytosol] -> 16(R)-HETE [cytosol] + H2O [cytosol] + NADP+ [cytosol]
   Genes: CYP2C8

187. (No11)
   2.1786e-05 prot_P04798 [extracellular] + pmet_HMR_0937 [cytosol] -> 16(R)-HETE [cytosol] + H2O [cytosol] + NADP+ [cytosol]
   Genes: CYP1A1

188. (No12)
   2.1786e-05 prot_P05177 [extracellular] + pmet_HMR_0937 [cytosol] -> 16(R)-HETE [cytosol] + H2O [cytosol] + NADP+ [cytosol]
   Genes: CYP1A2

189. (No13)
   2.1786e-05 prot_P13584 [extracellular] + pmet_HMR_0937 [cytosol] -> 16(R)-HETE [cytosol] + H2O [cytosol] + NADP+ [cytosol]
   Genes: CYP4B1

190. (No14)
   2.1786e-05 prot_Q7Z449 [extracellular] + pmet_HMR_0937 [cytosol] -> 16(R)-HETE [cytosol] + H2O [cytosol] + NADP+ [cytosol]
   Genes: CYP2U1

191. (No15)
   2.1786e-05 prot_P08684 [extracellular] + pmet_HMR_0937 [cytosol] -> 16(R)-HETE [cytosol] + H2O [cytosol] + NADP+ [cytosol]
   Genes: CYP3A4

192. (No16)
   2.1786e-05 prot_P24462 [extracellular] + pmet_HMR_0937 [cytosol] -> 16(R)-HETE [cytosol] + H2O [cytosol] + NADP+ [cytosol]
   Genes: CYP3A7

193. (No17)
   1.177e-05 prot_P33261 [extracellular] + pmet_HMR_0937 [cytosol] -> 16(R)-HETE [cytosol] + H2O [cytosol] + NADP+ [cytosol]
   Genes: CYP2C19

194. (No18)
   2.1786e-05 prot_Q96SQ9 [extracellular] + pmet_HMR_0937 [cytosol] -> 16(R)-HETE [cytosol] + H2O [cytosol] + NADP+ [cytosol]
   Genes: CYP2S1

195. (No19)
   0.0006065 prot_Q9HBI6 [extracellular] + pmet_HMR_0937 [cytosol] -> 16(R)-HETE [cytosol] + H2O [cytosol] + NADP+ [cytosol]
   Genes: CYP4F11

196. (No20)
   2.1786e-05 prot_Q86W10 [extracellular] + pmet_HMR_0937 [cytosol] -> 16(R)-HETE [cytosol] + H2O [cytosol] + NADP+ [cytosol]
   Genes: CYP4Z1

197. (No21)
   2.1786e-05 prot_Q9HCS2 [extracellular] + pmet_HMR_0937 [cytosol] -> 16(R)-HETE [cytosol] + H2O [cytosol] + NADP+ [cytosol]
   Genes: CYP4F12

198. (No22)
   2.1786e-05 prot_Q8N118 [extracellular] + pmet_HMR_0937 [cytosol] -> 16(R)-HETE [cytosol] + H2O [cytosol] + NADP+ [cytosol]
   Genes: CYP4X1

199. (No23)
   2.1786e-05 prot_P98187 [extracellular] + pmet_HMR_0937 [cytosol] -> 16(R)-HETE [cytosol] + H2O [cytosol] + NADP+ [cytosol]
   Genes: CYP4F8

200. (No24)
   1.177e-05 prot_P20813 [extracellular] + pmet_HMR_0937 [cytosol] -> 16(R)-HETE [cytosol] + H2O [cytosol] + NADP+ [cytosol]
   Genes: CYP2B6

201. (No25)
   2.1786e-05 prot_P24903 [extracellular] + pmet_HMR_0937 [cytosol] -> 16(R)-HETE [cytosol] + H2O [cytosol] + NADP+ [cytosol]
   Genes: CYP2F1

202. (No26)
   2.1786e-05 prot_Q16696 [extracellular] + pmet_HMR_0937 [cytosol] -> 16(R)-HETE [cytosol] + H2O [cytosol] + NADP+ [cytosol]
   Genes: CYP2A13

203. (No27)
   2.1786e-05 prot_P20853 [extracellular] + pmet_HMR_0937 [cytosol] -> 16(R)-HETE [cytosol] + H2O [cytosol] + NADP+ [cytosol]
   Genes: CYP2A7

204. (No28)
   1.177e-05 prot_P11509 [extracellular] + pmet_HMR_0937 [cytosol] -> 16(R)-HETE [cytosol] + H2O [cytosol] + NADP+ [cytosol]
   Genes: CYP2A6

205. (arm)
   arachidonate + H+ + NADPH + O2 -> pmet_HMR_0938  (cytosol)
   Genes: CYP3A43 or CYP2D6 or CYP3A5 or CYP2C18 or CYP2E1 or CYP2J2 or CYP19A1 or CYP1B1 or CYP2C9 or CYP2C8 or CYP1A1 or CYP1A2 or CYP4B1 or CYP2U1 or CYP3A4 or CYP3A7 or CYP2C19 or CYP2S1 or CYP4F11 or CYP4Z1 or CYP4F12 or CYP4X1 or CYP4F8 or CYP2B6 or CYP2F1 or CYP2A13 or CYP2A7 or CYP2A6 or ENSG00000272532 or ENSG00000275211 or ENSG00000280905 or CYP3A7-CYP3A51P or ENSG00000282966 or ENSG00000283284

206. (No1)
   2.1786e-05 prot_Q9HB55 [extracellular] + pmet_HMR_0938 [cytosol] -> 17-HETE [cytosol] + H2O [cytosol] + NADP+ [cytosol]
   Genes: CYP3A43

207. (No2)
   2.1786e-05 prot_P10635 [extracellular] + pmet_HMR_0938 [cytosol] -> 17-HETE [cytosol] + H2O [cytosol] + NADP+ [cytosol]
   Genes: CYP2D6

208. (No3)
   2.1786e-05 prot_P20815 [extracellular] + pmet_HMR_0938 [cytosol] -> 17-HETE [cytosol] + H2O [cytosol] + NADP+ [cytosol]
   Genes: CYP3A5

209. (No4)
   2.1786e-05 prot_P33260 [extracellular] + pmet_HMR_0938 [cytosol] -> 17-HETE [cytosol] + H2O [cytosol] + NADP+ [cytosol]
   Genes: CYP2C18

210. (No5)
   1.177e-05 prot_P05181 [extracellular] + pmet_HMR_0938 [cytosol] -> 17-HETE [cytosol] + H2O [cytosol] + NADP+ [cytosol]
   Genes: CYP2E1

211. (No6)
   2.1786e-05 prot_P51589 [extracellular] + pmet_HMR_0938 [cytosol] -> 17-HETE [cytosol] + H2O [cytosol] + NADP+ [cytosol]
   Genes: CYP2J2

212. (No7)
   5.3163e-06 prot_P11511 [extracellular] + pmet_HMR_0938 [cytosol] -> 17-HETE [cytosol] + H2O [cytosol] + NADP+ [cytosol]
   Genes: CYP19A1

213. (No8)
   2.1786e-05 prot_Q16678 [extracellular] + pmet_HMR_0938 [cytosol] -> 17-HETE [cytosol] + H2O [cytosol] + NADP+ [cytosol]
   Genes: CYP1B1

214. (No9)
   1.177e-05 prot_P11712 [extracellular] + pmet_HMR_0938 [cytosol] -> 17-HETE [cytosol] + H2O [cytosol] + NADP+ [cytosol]
   Genes: CYP2C9

215. (No10)
   2.1786e-05 prot_P10632 [extracellular] + pmet_HMR_0938 [cytosol] -> 17-HETE [cytosol] + H2O [cytosol] + NADP+ [cytosol]
   Genes: CYP2C8

216. (No11)
   2.1786e-05 prot_P04798 [extracellular] + pmet_HMR_0938 [cytosol] -> 17-HETE [cytosol] + H2O [cytosol] + NADP+ [cytosol]
   Genes: CYP1A1

217. (No12)
   2.1786e-05 prot_P05177 [extracellular] + pmet_HMR_0938 [cytosol] -> 17-HETE [cytosol] + H2O [cytosol] + NADP+ [cytosol]
   Genes: CYP1A2

218. (No13)
   2.1786e-05 prot_P13584 [extracellular] + pmet_HMR_0938 [cytosol] -> 17-HETE [cytosol] + H2O [cytosol] + NADP+ [cytosol]
   Genes: CYP4B1

219. (No14)
   2.1786e-05 prot_Q7Z449 [extracellular] + pmet_HMR_0938 [cytosol] -> 17-HETE [cytosol] + H2O [cytosol] + NADP+ [cytosol]
   Genes: CYP2U1

220. (No15)
   2.1786e-05 prot_P08684 [extracellular] + pmet_HMR_0938 [cytosol] -> 17-HETE [cytosol] + H2O [cytosol] + NADP+ [cytosol]
   Genes: CYP3A4

221. (No16)
   2.1786e-05 prot_P24462 [extracellular] + pmet_HMR_0938 [cytosol] -> 17-HETE [cytosol] + H2O [cytosol] + NADP+ [cytosol]
   Genes: CYP3A7

222. (No17)
   1.177e-05 prot_P33261 [extracellular] + pmet_HMR_0938 [cytosol] -> 17-HETE [cytosol] + H2O [cytosol] + NADP+ [cytosol]
   Genes: CYP2C19

223. (No18)
   2.1786e-05 prot_Q96SQ9 [extracellular] + pmet_HMR_0938 [cytosol] -> 17-HETE [cytosol] + H2O [cytosol] + NADP+ [cytosol]
   Genes: CYP2S1

224. (No19)
   0.0006065 prot_Q9HBI6 [extracellular] + pmet_HMR_0938 [cytosol] -> 17-HETE [cytosol] + H2O [cytosol] + NADP+ [cytosol]
   Genes: CYP4F11

225. (No20)
   2.1786e-05 prot_Q86W10 [extracellular] + pmet_HMR_0938 [cytosol] -> 17-HETE [cytosol] + H2O [cytosol] + NADP+ [cytosol]
   Genes: CYP4Z1

226. (No21)
   2.1786e-05 prot_Q9HCS2 [extracellular] + pmet_HMR_0938 [cytosol] -> 17-HETE [cytosol] + H2O [cytosol] + NADP+ [cytosol]
   Genes: CYP4F12

227. (No22)
   2.1786e-05 prot_Q8N118 [extracellular] + pmet_HMR_0938 [cytosol] -> 17-HETE [cytosol] + H2O [cytosol] + NADP+ [cytosol]
   Genes: CYP4X1

228. (No23)
   2.1786e-05 prot_P98187 [extracellular] + pmet_HMR_0938 [cytosol] -> 17-HETE [cytosol] + H2O [cytosol] + NADP+ [cytosol]
   Genes: CYP4F8

229. (No24)
   1.177e-05 prot_P20813 [extracellular] + pmet_HMR_0938 [cytosol] -> 17-HETE [cytosol] + H2O [cytosol] + NADP+ [cytosol]
   Genes: CYP2B6

230. (No25)
   2.1786e-05 prot_P24903 [extracellular] + pmet_HMR_0938 [cytosol] -> 17-HETE [cytosol] + H2O [cytosol] + NADP+ [cytosol]
   Genes: CYP2F1

231. (No26)
   2.1786e-05 prot_Q16696 [extracellular] + pmet_HMR_0938 [cytosol] -> 17-HETE [cytosol] + H2O [cytosol] + NADP+ [cytosol]
   Genes: CYP2A13

232. (No27)
   2.1786e-05 prot_P20853 [extracellular] + pmet_HMR_0938 [cytosol] -> 17-HETE [cytosol] + H2O [cytosol] + NADP+ [cytosol]
   Genes: CYP2A7

233. (No28)
   1.177e-05 prot_P11509 [extracellular] + pmet_HMR_0938 [cytosol] -> 17-HETE [cytosol] + H2O [cytosol] + NADP+ [cytosol]
   Genes: CYP2A6

Subsystem: Arachidonic acid metabolism